One subsystem of 1091045.3 (emmamglass/PATHGENN), a genome-scale metabolic model of Cutibacterium acnes subsp. defendens ATCC 11828: 17 reactions and 25 genes.
The model file names no subsystems; reactions are grouped by the subsystem or pathway that their identifiers have in BiGG, VMH, KEGG or MetaCyc, so a group may be only a fragment of its pathway.
The model names genes by KEGG entries, such as actw:F7P10_38725. These are probably homologs, not this organism's own genes.

- Maleate + NH3 ⇌ Maleamate + H2O in the cytosol. Maleamate Amidohydrolase (EC 3.5.1.107), encoded by actw:F7P10_38725.
- NAD + NADPH ⇌ NADH + NADP in the cytosol. Nad(P)(+) Transhydrogenase (B-Specific) (EC 1.6.1.1, 1.6.1.2, 1.6.1.3), encoded by pad:TIIST44_11365 or pad:TIIST44_11370.
- ATP + NAD ⇌ NADP + ADP + H+ in the cytosol. Rxnbwi-19.X (EC 2.7.1.23), encoded by actn:L083_6440 or pad:TIIST44_07565.
- H2O + NAD → AMP + 2 H+ + Nicotinamide ribonucleotide in the cytosol. NAD diphosphatase (EC 3.6.1.22, 3.6.1.9), encoded by mpa:MAP_3299c or kbs:EPA93_18775 or cacn:RN83_06965.
- Nicotinamide ribonucleotide + H2O ⇌ N-Ribosylnicotinamide + Phosphate in the cytosol. Nicotinamide ribonucleotide phosphohydrolase (EC 3.1.3.5), encoded by bana:BARAN1_0251 or mick:B1A86_00001515 or orm:HTY61_18995 or pac:PPA2097 or cceu:CBR64_11345 or aez:C3E78_14010 or bln:Blon_2163 or pad:TIIST44_03175.
- Phosphate + N-Ribosylnicotinamide ⇌ Nicotinamide + H+ + Ribose 1-phosphate in the cytosol. N-Ribosylnicotinamide:orthophosphate ribosyltransferase (EC 2.4.2.1), encoded by pad:TIIST44_01430.
- H2O + Nicotinamide ⇌ NH3 + Niacin in the cytosol. Nicotinamidase (EC 3.5.1.19, 3.5.1.4), encoded by pad:TIIST44_09665.
- Nicotinate D-ribonucleoside + Phosphate ⇌ H+ + Niacin + Ribose 1-phosphate in the cytosol. Nicotinate D-ribonucleoside:orthophosphate ribosyltransferase (EC 2.4.2.1), encoded by pad:TIIST44_01430.
- PPi + Nicotinate ribonucleotide ⇌ PRPP + Niacin in the cytosol. Nicotinate Phosphoribosyltransferase (EC 2.4.2.11), encoded by pac:PPA1681.
- H2O + N-Ribosylnicotinamide → H+ + Nicotinamide + beta-D-Ribofuranose in the cytosol. N-ribosylnicotinamide ribohydrolase (EC 3.2.2.-, 3.2.2.1), encoded by pad:TIIST44_03075.
- H2O + Nicotinamide ribonucleotide ⇌ NH3 + Nicotinate ribonucleotide in the cytosol. Nicotinamide-D-ribonucleotide amidohydrolase (EC 3.5.1.42), encoded by pad:TIIST44_09590.
- H2O + Nicotinate ribonucleotide → Nicotinate D-ribonucleoside + Phosphate in the cytosol. Nicotinate D-ribonucleotide phosphohydrolase (EC 3.1.3.5), encoded by bana:BARAN1_0251 or mick:B1A86_00001515 or orm:HTY61_18995 or pac:PPA2097 or cceu:CBR64_11345 or aez:C3E78_14010 or bln:Blon_2163 or pad:TIIST44_03175.
- ATP + Nicotinate ribonucleotide → Deamido-NAD + PPi in the cytosol. Atp:Nicotinamide-Nucleotide Adenylyltransferase, Nucleus (EC 2.7.7.1, 2.7.7.18), encoded by mul:MUL_3692 or pad:TIIST44_10290.
- H2O + ATP + L-Glutamine + Deamido-NAD → NAD + PPi + AMP + L-Glutamate + 2 H+ in the cytosol. Nad(+) Synthase (Glutamine-Hydrolysing) (EC 6.3.5.1), encoded by pad:TIIST44_04135.
- H2O + Deamido-NAD ⇌ AMP + 2 H+ + Nicotinate ribonucleotide in the cytosol. Deamino-NAD+ nucleotidohydrolase (EC 3.6.1.22, 3.6.1.9), encoded by mpa:MAP_3299c or kbs:EPA93_18775 or cacn:RN83_06965.
- ATP + Nicotinamide ribonucleotide ⇌ NAD + PPi in the cytosol. Atp:Nicotinamide-Nucleotide Adenylyltransferase, Nucleus (EC 2.7.7.1, 2.7.7.18), encoded by mul:MUL_3692 or pad:TIIST44_10290.
- Iminoaspartate + Glycerone-phosphate → Quinolinate + 2 H2O + Phosphate + H+ in the cytosol. Quinolinate Synthase (EC 2.5.1.72), encoded by saga:M5M_19155.

Genes: bana:BARAN1_0251, mick:B1A86_00001515, orm:HTY61_18995, pac:PPA2097, cceu:CBR64_11345, aez:C3E78_14010, bln:Blon_2163, pad:TIIST44_03175, pad:TIIST44_09590, actw:F7P10_38725, pad:TIIST44_01430, pad:TIIST44_11365, pad:TIIST44_11370, mul:MUL_3692, pad:TIIST44_10290, pad:TIIST44_04135, actn:L083_6440, pad:TIIST44_07565, mpa:MAP_3299c, kbs:EPA93_18775, cacn:RN83_06965, pac:PPA1681, saga:M5M_19155, pad:TIIST44_09665, pad:TIIST44_03075

Subsystem: Nicotinate and nicotinamide metabolism